Fructose and mannose metabolism in Bifidobacteriaceae bacterium NR026
Subsystem of 2026098.4 (emmamglass/Gardnerella_Pangenome), a genome-scale metabolic model of Bifidobacteriaceae bacterium NR026. It holds 7 reactions and 7 genes.
The model file names no subsystems; reactions are grouped by the subsystem or pathway that their identifiers have in BiGG, VMH, KEGG or MetaCyc, so a group may be only a fragment of its pathway.
Identifiers like actz:CWT12_07370 are KEGG genes, often of other species, which seem to stand in for this genome's matching genes.

1. D-Mannose 6-phosphate 1,6-phosphomutase, EC 5.4.2.8
   D-Mannose1-phosphate <=> D-mannose-6-phosphate  (cytosol)
   Genes: actz:CWT12_07370

2. Mannose-1-Phosphate Guanylyltransferase, EC 2.7.7.13
   GTP + D-Mannose1-phosphate => PPi + GDP-mannose  (cytosol)
   Genes: ful:C4N20_04100

3. L-Fuculose-1-Phosphate Lactaldehyde-Lyase, EC 4.1.2.17
   L-Fuculose1-phosphate <=> Glycerone-phosphate + L-Lactaldehyde  (cytosol)
   Genes: rpne:NCTC8284_00979

4. D-Fructose 1-phosphate D-glyceraldehyde-3-phosphate-lyase, EC 4.1.2.13
   D-fructose-1-phosphate <=> D-Glyceraldehyde + Glycerone-phosphate  (cytosol)
   Genes: gvg:HMPREF0421_20056

5. ATP:D-fructose 6-phosphotransferase, EC 2.7.1.1, 2.7.1.4
   ATP + D-Fructose <=> ADP + H+ + 6-O-phosphonato-beta-D-fructofuranose  (cytosol)
   Genes: gvh:HMPREF9231_0350

6. L-Fuconate hydro-lyase, EC 4.2.1.68
   L-Fuconate => 2-Dehydro-3-deoxy-L-fuconate + H2O  (cytosol)
   Genes: gvg:HMPREF0421_20695

7. L-fucose:NAD+ 1-oxidoreductase, EC 1.1.1.122
   L-Fucose + NAD <=> L-Fucono-1,5-lactone + NADH + H+  (cytosol)
   Genes: gvg:HMPREF0421_20694